One subsystem of KBase model GCF_000012085.2, a genome-scale metabolic model of Borrelia turicatae 91E135: 4 reactions and 2 genes.
The model file names no subsystems; reactions are grouped by the subsystem or pathway that their identifiers have in BiGG, VMH, KEGG or MetaCyc, so a group may be only a fragment of its pathway.

reaction | equation | compartment | EC | gene rule | PMID
Amylomaltase (maltotriose) | Maltose + Amylotriose <=> D-Glucose + Maltotetraose | cytosol | 2.4.1.25, 2.4.1.8, 3.2.1.20 | BT0_RS00800 | -
Amylomaltase (maltotetraose) | Maltose + Maltotetraose <=> D-Glucose + Maltopentaose | cytosol | 2.4.1.25, 2.4.1.8, 3.2.1.20 | BT0_RS00800 | -
Amylomaltase (maltopentaose) | Maltose + Maltopentaose <=> D-Glucose + Maltohexaose | cytosol | 2.4.1.25, 2.4.1.8, 3.2.1.20 | BT0_RS00800 | -
alpha,alpha-Trehalose glucohydrolase | H2O + TRHL <=> 2 D-Glucose | cytosol | 3.2.1.28 | BT0_RS01860 | -

Subsystem: Starch and sucrose metabolism